Drug metabolism - cytochrome P450 in an organism or community that the file does not name
Subsystem of iAB965 (AJBones/PhD-Models), a genome-scale metabolic model of an organism or community that the file does not name. It holds 3 reactions and 1 gene.

- Aldophosphamide + 2 H+ + NADH -> Alcophosphamide + NAD+ in the cytoplasm. alcophosphamide:NAD+ oxidoreductase, encoded by gp_Cbei___ZERO____THREE____ZERO____FIVE__.
- 4-Hydroxy-5-phenyltetrahydro-1,3-oxazin-2-one + NAD+ -> 5-Phenyl-1,3-oxazinane-2,4-dione + 2 H+ + NADH in the cytoplasm. 4-hydroxy-5-phenyltetrahydro-1,3-oxazin-2-one:NAD+ oxidoreductase, encoded by gp_Cbei___ZERO____THREE____ZERO____FIVE__.
- 2-Phenyl-1,3-propanediol monocarbamate + NAD+ -> 3-Carbamoyl-2-phenylpropionaldehyde + 2 H+ + NADH in the cytoplasm. 2-phenyl-1,3-propanediol monocarbamate:NAD+ oxidoreductase, encoded by gp_Cbei___ZERO____THREE____ZERO____FIVE__.